A KEGG organism pathway
Organism: Vibrio sp. NTOU-M3 (Prokaryotes > Bacteria > other Gammaproteobacteria > Vibrio)
Projected from a reference pathway through KEGG orthologs, so not all of it need apply to this organism.
Only part of this genome's gene assignments is listed here.

[Reactions]
- L-Tyrosine => L-Tyrosyl-tRNA(Tyr). ATP + L-Tyrosine + tRNA(Tyr) <=> AMP + Diphosphate + L-Tyrosyl-tRNA(Tyr) (R02918, EC 6.1.1.1). Catalysed by tyrosyl-tRNA synthetase: tyrS (AB2S62_12005).
- L-Alanine => L-Alanyl-tRNA. ATP + L-Alanine + tRNA(Ala) <=> AMP + Diphosphate + L-Alanyl-tRNA (R03038, EC 6.1.1.7). Catalysed by alanyl-tRNA synthetase: alaS (AB2S62_02075), AB2S62_11125.
- L-Arginine => L-Arginyl-tRNA(Arg). ATP + L-Arginine + tRNA(Arg) <=> AMP + Diphosphate + L-Arginyl-tRNA(Arg) (R03646, EC 6.1.1.19). Catalysed by arginyl-tRNA synthetase: argS (AB2S62_09980).
- L-Asparagine => L-Asparaginyl-tRNA(Asn). ATP + L-Asparagine + tRNA(Asn) <=> AMP + Diphosphate + L-Asparaginyl-tRNA(Asn) (R03648, EC 6.1.1.22). Catalysed by asparaginyl-tRNA synthetase: asnS (AB2S62_05590).
- L-Cysteine => L-Cysteinyl-tRNA(Cys). ATP + L-Cysteine + tRNA(Cys) <=> AMP + Diphosphate + L-Cysteinyl-tRNA(Cys) (R03650, EC 6.1.1.16). Catalysed by cysteinyl-tRNA synthetase: cysS (AB2S62_04950).
- L-Glutamine => Glutaminyl-tRNA. ATP + L-Glutamine + tRNA(Gln) <=> AMP + Diphosphate + Glutaminyl-tRNA (R03652, EC 6.1.1.18). Catalysed by glutaminyl-tRNA synthetase: glnS (AB2S62_10815).
- Glycine => Glycyl-tRNA(Gly). ATP + Glycine + tRNA(Gly) <=> AMP + Diphosphate + Glycyl-tRNA(Gly) (R03654, EC 6.1.1.14). Catalysed by glycyl-tRNA synthetase alpha chain: glyQ (AB2S62_14750); glycyl-tRNA synthetase beta chain: glyS (AB2S62_14745).
- L-Histidine => L-Histidyl-tRNA(His). ATP + L-Histidine + tRNA(His) <=> AMP + Diphosphate + L-Histidyl-tRNA(His) (R03655, EC 6.1.1.21). Catalysed by histidyl-tRNA synthetase: hisS (AB2S62_11145).
- L-Isoleucine => L-Isoleucyl-tRNA(Ile). ATP + L-Isoleucine + tRNA(Ile) <=> AMP + Diphosphate + L-Isoleucyl-tRNA(Ile) (R03656, EC 6.1.1.5). Catalysed by isoleucyl-tRNA synthetase: ileS (AB2S62_02820).
- L-Leucine => L-Leucyl-tRNA. ATP + L-Leucine + tRNA(Leu) <=> AMP + Diphosphate + L-Leucyl-tRNA (R03657, EC 6.1.1.4). Catalysed by leucyl-tRNA synthetase: leuS (AB2S62_03625).
- L-Lysine => L-Lysyl-tRNA. ATP + L-Lysine + tRNA(Lys) <=> AMP + Diphosphate + L-Lysyl-tRNA (R03658, EC 6.1.1.6). Catalysed by lysyl-tRNA synthetase, class II: lysS (AB2S62_02735).
- L-Methionine => L-Methionyl-tRNA. ATP + L-Methionine + tRNA(Met) <=> AMP + Diphosphate + L-Methionyl-tRNA (R03659, EC 6.1.1.10). Catalysed by methionyl-tRNA synthetase: metG (AB2S62_10490).
- L-Methionyl-tRNA + 10-Formyltetrahydrofolate <=> Tetrahydrofolate + N-Formylmethionyl-tRNA (R03940, EC 2.1.2.9). Catalysed by methionyl-tRNA formyltransferase: AB2S62_13710, fmt (AB2S62_14885).
- L-Phenylalanine => L-Phenylalanyl-tRNA(Phe). ATP + L-Phenylalanine + tRNA(Phe) <=> AMP + Diphosphate + L-Phenylalanyl-tRNA(Phe) (R03660, EC 6.1.1.20). Catalysed by phenylalanyl-tRNA synthetase alpha chain: pheS (AB2S62_06105); phenylalanyl-tRNA synthetase beta chain: pheT (AB2S62_06110).
- L-Proline => L-Prolyl-tRNA(Pro). ATP + L-Proline + tRNA(Pro) <=> AMP + Diphosphate + L-Prolyl-tRNA(Pro) (R03661, EC 6.1.1.15). Catalysed by prolyl-tRNA synthetase: AB2S62_03455.
- L-Serine => L-Seryl-tRNA(Ser). ATP + L-Serine + tRNA(Ser) <=> AMP + Diphosphate + L-Seryl-tRNA(Ser) (R03662, EC 6.1.1.11). Catalysed by seryl-tRNA synthetase: serS (AB2S62_09650).
- L-Threonine => L-Threonyl-tRNA(Thr). ATP + L-Threonine + tRNA(Thr) <=> AMP + Diphosphate + L-Threonyl-tRNA(Thr) (R03663, EC 6.1.1.3). Catalysed by threonyl-tRNA synthetase: thrS (AB2S62_19620).
- L-Tryptophan => L-Tryptophanyl-tRNA(Trp). ATP + L-Tryptophan + tRNA(Trp) <=> AMP + Diphosphate + L-Tryptophanyl-tRNA(Trp) (R03664, EC 6.1.1.2). Catalysed by tryptophanyl-tRNA synthetase: trpS (AB2S62_01120).
- L-Valine => L-Valyl-tRNA(Val). ATP + L-Valine + tRNA(Val) <=> AMP + Diphosphate + L-Valyl-tRNA(Val) (R03665, EC 6.1.1.9). Catalysed by valyl-tRNA synthetase: AB2S62_02030.
- L-Aspartate => L-Aspartyl-tRNA(Asp). tRNA(Asp) + L-Aspartate + ATP <=> L-Aspartyl-tRNA(Asp) + Diphosphate + AMP (R05577, EC 6.1.1.12). Catalysed by aspartyl-tRNA synthetase: aspS (AB2S62_04900).
- L-Glutamate => L-Glutamyl-tRNA(Glu). tRNA(Glu) + L-Glutamate + ATP <=> L-Glutamyl-tRNA(Glu) + Diphosphate + AMP (R05578, EC 6.1.1.17). Catalysed by glutamyl-tRNA synthetase: gltX (AB2S62_03820).
- L-Serine => L-Seryl-tRNA(Sec). ATP + L-Serine + tRNA(Sec) <=> AMP + Diphosphate + L-Seryl-tRNA(Sec) (R08218, EC 6.1.1.11). Catalysed by seryl-tRNA synthetase: serS.

[Other genes on the map]
- AB2S62_12795: tRNA-Asn [K14220]
- AB2S62_02970: tRNA-Glu [K14224]
- AB2S62_14540: tRNA-Glu [K14224]
- AB2S62_03525: tRNA-Tyr [K14236]
- AB2S62_03530: tRNA-Tyr [K14236]
- AB2S62_03535: tRNA-Tyr [K14236]

This pathway is Aminoacyl-tRNA biosynthesis - Vibrio sp. NTOU-M3.
KEGG pathway vio00970
Class: Genetic Information Processing > Translation
